One subsystem of GFM_MEintmetabat3864_SEED_model (celawson87/reverseEcology), a genome-scale metabolic model of an organism or community that the file does not name: 5 reactions and 5 genes.
The model file names no subsystems; reactions are grouped by the subsystem or pathway that their identifiers have in BiGG, VMH, KEGG or MetaCyc, so a group may be only a fragment of its pathway.

- Sedoheptulose7-phosphate + Glyceraldehyde3-phosphate <-> D-Xylulose5-phosphate + ribose-5-phosphate in the cytosol_0. Sedoheptulose-7-phosphate:D-glyceraldehyde-3-phosphate (EC 2.2.1.1), encoded by kb|g.236119.CDS.99.
- ATP + ribose-5-phosphate <-> AMP + PRPP in the cytosol_0. ATP:D-ribose-5-phosphate pyrophosphotransferase (EC 2.7.6.1), encoded by kb|g.236119.CDS.441.
- ribose-5-phosphate <-> D-Ribulose5-phosphate in the cytosol_0. D-Ribose-5-phosphate ketol-isomerase (EC 5.3.1.6), encoded by kb|g.236119.CDS.287.
- D-Ribulose5-phosphate <-> D-Xylulose5-phosphate in the cytosol_0. D-Ribulose-5-phosphate 3-epimerase (EC 5.1.3.1), encoded by kb|g.236119.CDS.648.
- Sedoheptulose7-phosphate + Glyceraldehyde3-phosphate <-> D-Erythrose4-phosphate + D-fructose-6-phosphate in the cytosol_0. Sedoheptulose-7-phosphate:D-glyceraldehyde-3-phosphate (EC 2.2.1.2), encoded by kb|g.236119.CDS.100.

Genes: kb|g.236119.CDS.99, kb|g.236119.CDS.100, kb|g.236119.CDS.648, kb|g.236119.CDS.441, kb|g.236119.CDS.287

Subsystem: Pentose phosphate pathway